Degradation of aromatic compounds - Bacillus thuringiensis HD1011
KEGG pathway btw01220
Organism: Bacillus thuringiensis HD1011 (Prokaryotes > Bacteria > Bacilli > Bacillus)
Projected from a reference pathway through KEGG orthologs, so not all of it need apply to this organism.
Class: Pathway map

## Reactions
- Catechol => 2-Hydroxymuconate semialdehyde. Catechol + Oxygen <=> 2-Hydroxymuconate semialdehyde (R00816, EC 1.13.11.2). Catalysed by catechol 2,3-dioxygenase: BF38_114, catE (BF38_4686).
- 2-Hydroxymuconate <=> gamma-Oxalocrotonate (R03966, EC 5.3.2.6). Catalysed by 4-oxalocrotonate tautomerase: BF38_1100.
- Acetaldehyde => Acetyl-CoA. Acetaldehyde + CoA + NAD+ <=> Acetyl-CoA + NADH + H+ (R00228, EC 1.2.1.10). Catalysed by acetaldehyde dehydrogenase / alcohol dehydrogenase: BF38_125.
- 4-Methylcatechol => 2-Hydroxy-5-methyl-cis,cis-muconic semialdehyde. 4-Methylcatechol + Oxygen <=> 2-Hydroxy-5-methyl-cis,cis-muconic semialdehyde (R05295, EC 1.13.11.2). Catalysed by catechol 2,3-dioxygenase: BF38_114, catE.
- 2-Hydroxy-5-methyl-cis,cis-muconate <=> 2-Oxo-5-methyl-cis-muconate (R05389, EC 5.3.2.6). Catalysed by 4-oxalocrotonate tautomerase: BF38_1100.
- trans-3-Hydroxycinnamate => trans-2,3-Dihydroxycinnamate. trans-3-Hydroxycinnamate + Oxygen + NADH + H+ <=> trans-2,3-Dihydroxycinnamate + H2O + NAD+ (R06787, EC 1.14.13.127). Catalysed by 3-(3-hydroxy-phenyl)propionate hydroxylase: BF38_4197.
- 2-Carboxy-2,5-dihydro-5-oxofuran-2-acetate => 2-Oxo-2,3-dihydrofuran-5-acetate. 2-Carboxy-2,5-dihydro-5-oxofuran-2-acetate <=> 2-Oxo-2,3-dihydrofuran-5-acetate + CO2 (R03470, EC 4.1.1.44). Catalysed by 4-carboxymuconolactone decarboxylase: BF38_3158.
- 2,3-Dihydroxytoluene => 2-Hydroxy-6-keto-2,4-heptadienoate. 2,3-Dihydroxytoluene + Oxygen <=> 2-Hydroxy-6-keto-2,4-heptadienoate (R04089, EC 1.13.11.2). Catalysed by catechol 2,3-dioxygenase: BF38_114, catE.
- 3-Vinylcatechol => 2-Hydroxy-6-oxoocta-2,4,7-trienoate. 3-Vinylcatechol + Oxygen <=> 2-Hydroxy-6-oxoocta-2,4,7-trienoate (R05404, EC 1.13.11.2). Catalysed by catechol 2,3-dioxygenase: BF38_114, catE.
- 3-(3-Hydroxyphenyl)propanoic acid => 3-(2,3-Dihydroxyphenyl)propanoate. 3-(3-Hydroxyphenyl)propanoic acid + Oxygen + NADH + H+ <=> 3-(2,3-Dihydroxyphenyl)propanoate + H2O + NAD+ (R06786, EC 1.14.13.127). Catalysed by 3-(3-hydroxy-phenyl)propionate hydroxylase: BF38_4197.
- 1-Hydroxymethylnaphthalene => 1-Naphthaldehyde. 1-Hydroxymethylnaphthalene + NAD+ <=> 1-Naphthaldehyde + NADH + H+ (R06917, EC 1.1.1.1). Catalysed by S-(hydroxymethyl)glutathione dehydrogenase / alcohol dehydrogenase: BF38_4289; acetaldehyde dehydrogenase / alcohol dehydrogenase: BF38_125; alcohol dehydrogenase, propanol-preferring: BF38_3470.
- (2-Naphthyl)methanol => 2-Naphthaldehyde. (2-Naphthyl)methanol + NAD+ <=> 2-Naphthaldehyde + NADH + H+ (R06927, EC 1.1.1.1). Catalysed by S-(hydroxymethyl)glutathione dehydrogenase / alcohol dehydrogenase: BF38_4289; acetaldehyde dehydrogenase / alcohol dehydrogenase: BF38_125; alcohol dehydrogenase, propanol-preferring: BF38_3470.
